# Cardiolipin Biosynthesis CL(14:0/16:1(9Z)/14:0/16:1(9Z)) (PW009145)

Organism: Saccharomyces cerevisiae S288C
Source: YMDB

## Proteins
Probable 1-acyl-sn-glycerol-3-phosphate acyltransferase (SLC1, YDL052C, P33333); Glycerol-3-phosphate O-acyltransferase 1 (GPT1, YBL011W, P32784); Glycerol-3-phosphate O-acyltransferase 2 (GPT2, YKR067W, P36148); Lysophospholipid acyltransferase (ALE1, YOR175C, Q08548); CDP-diacylglycerol--glycerol-3-phosphate 3-phosphatidyltransferase (PGS1, YCL004W, P25578); Phosphatidate cytidylyltransferase (CDS1, YBR029C, P38221); Cardiolipin synthase (CRD1, YDL142C, Q07560); Lipase 5 (TGL5, YOR081C, Q12043); Lipase 4 (TGL4, YKR089C, P36165); Phosphatidylglycerophosphatase GEP4, mitochondrial (GEP4, YHR100C, P38812); Taz1p (N1NWI7); Cld1p (N1P9W4); Mitochondrial distribution and morphology protein 35 (MDM35, YKL053C-A, O60200); Mitochondrial distribution and morphology protein 10 (MDM10, YAL010C, P18409); Maintenance of mitochondrial morphology protein 1 (MMM1, YLL006W, P41800); Mitochondrial distribution and morphology protein 34 (MDM34, YGL219C, P53083); Phosphatidate cytidylyltransferase, mitochondrial (TAM41, YGR046W, P53230); Protein UPS1, mitochondrial (UPS1, YLR193C, Q05776); Lysophosphatidic acid:oleoyl-CoA acyltransferase 1 (LOA1, YPR139C, Q06508); Mitochondrial distribution and morphology protein 12 (MDM12, YOL009C, Q92328)

## Metabolites
Coenzyme A; Glycerol 3-phosphate; Pyrophosphate; LPA(16:0/0:0); Cytidine triphosphate; Palmityl-CoA; Dihydroxyacetone phosphate; Cytidine monophosphate; NADPH; NADP; hexadec-2-enoyl-CoA; palmitoyl-CoA; hydron; water; phosphate; PA(14:0/16:1(9Z)); PA(16:0/16:1(9Z)); CL(14:0/16:1(9Z)/14:0/16:1(9Z)); 1-MLCL(0:0/16:0/16:0/16:0); 2-MLCL(16:0/16:0/16:0/0:0); CDP-DG(14:0/16:1(9Z)); PGP(14:0/16:1(9Z)); PG(14:0/16:1(9Z)); Glycerone phosphate

## Reactions of these enzymes among the pathway's metabolites
1. PA(14:0/16:1(9Z)) + Hydrogen Ion + Cytidine triphosphate => Pyrophosphate + CDP-DG(14:0/16:1(9Z)); enzyme: Phosphatidate cytidylyltransferase (CDS1), Phosphatidate cytidylyltransferase, mitochondrial (TAM41)
2. CDP-DG(14:0/16:1(9Z)) + Glycerol 3-phosphate => PGP(14:0/16:1(9Z)) + Hydrogen Ion + Cytidine monophosphate; enzyme: CDP-diacylglycerol--glycerol-3-phosphate 3-phosphatidyltransferase (PGS1)
3. PGP(14:0/16:1(9Z)) + Water => Phosphate + PG(14:0/16:1(9Z)); enzyme: Phosphatidylglycerophosphatase GEP4, mitochondrial (GEP4)
4. PG(14:0/16:1(9Z)) + CDP-DG(14:0/16:1(9Z)) => Cytidine monophosphate + Hydrogen Ion + CL(14:0/16:1(9Z)/14:0/16:1(9Z)); enzyme: Cardiolipin synthase (CRD1)
5. CL(14:0/16:1(9Z)/14:0/16:1(9Z)) => 1-MLCL(0:0/16:0/16:0/16:0); enzyme: Cld1p (N1P9W4)
6. 2-MLCL(16:0/16:0/16:0/0:0) => CL(14:0/16:1(9Z)/14:0/16:1(9Z)); enzyme: Taz1p (N1NWI7)